GCF_001422865 (apachecolab/GEM-Generation-Pipeline): Phosphate and sulfur
Organism: an organism or community that the file does not name
7 reactions and 1 gene.
The model file names no subsystems; reactions are grouped by the subsystem or pathway that their identifiers have in BiGG, VMH, KEGG or MetaCyc, so a group may be only a fragment of its pathway.

1. FMN dependent monooxygenase  ethanesulfonate (FDMO1)
   Ethanesulfonate + Flavin mononucleotide reduced C17H21N4O9P + O2 => Acetaldehyde + FMN C17H19N4O9P + H2O + H+ + Sulfite  (cytosol)
   Genes: WP_056573638.1
   MetaNetX MNXR99486

2. FMN dependent monooxygenase  butanesulfonate (FDMO2_1)
   Butanesulfonate + Flavin mononucleotide reduced C17H21N4O9P + O2 => Butanal + FMN C17H19N4O9P + H2O + H+ + Sulfite  (cytosol)
   Genes: WP_056573638.1
   MetaNetX MNXR99488

3. FMN dependent monooxygenase  hexanesulfonate (FDMO3_1)
   Flavin mononucleotide reduced C17H21N4O9P + Hexanesulfonate + O2 => FMN C17H19N4O9P + H2O + H+ + Hexanal + Sulfite  (cytosol)
   Genes: WP_056573638.1
   MetaNetX MNXR99490

4. FMN dependent monooxygenase  taurine (FDMO4_1)
   Flavin mononucleotide reduced C17H21N4O9P + O2 + Taurine => Aminoacetaldehyde C2H5NO + FMN C17H19N4O9P + H2O + H+ + Sulfite  (cytosol)
   Genes: WP_056573638.1
   MetaNetX MNXR99492

5. FMN dependent monooxygenase  sulfoacetate (FDMO5_1)
   Flavin mononucleotide reduced C17H21N4O9P + O2 + Sulfoacetate => FMN C17H19N4O9P + Glyoxylate + H2O + H+ + Sulfite  (cytosol)
   Genes: WP_056573638.1
   MetaNetX MNXR99494

6. FMN dependent monooxygenase  isethionate (FDMO6_1)
   Flavin mononucleotide reduced C17H21N4O9P + Isethionate + O2 => FMN C17H19N4O9P + Glycolaldehyde + H2O + H+ + Sulfite  (cytosol)
   Genes: WP_056573638.1
   MetaNetX MNXR99496

7. FmnRD dependent monooxygenase  methanesulfonate (FDMO_1)
   Flavin mononucleotide reduced C17H21N4O9P + Methanesulfonate + O2 => Formaldehyde + FMN C17H19N4O9P + H2O + H+ + Sulfite  (cytosol)
   Genes: WP_056573638.1
   MetaNetX MNXR99497